One subsystem of AGORA2 Escherichia coli SE11, a genome-scale metabolic model of Escherichia coli SE11, version 2.01: 7 reactions and 10 genes.

1. N-acetylglutamate synthase, EC 2.3.1.1
   Acetyl-CoA + L-glutamate → N-acetyl-L-glutamate(2-) + CoA + H+  (cytosol)
   Genes: 409438.11.3247_1.peg

2. Acetylornithine deacetylase, reversible, EC 3.5.1.14, 3.5.1.16
   N(2)-acetyl-L-ornithine + H2O ⇌ Acetate + Ornithine  (cytosol)
   Genes: 409438.11.1492_14.peg or 409438.11.2064_10.peg or 409438.11.3081_14.peg or 409438.11.3788_8.peg

3. ornithine carbamoyltransferase, EC 2.1.3.3
   Carbamoyl phosphate + Ornithine ⇌ L-citrulline + H+ + phosphate  (cytosol)
   Genes: 409438.11.4742_21.peg

4. Ornithine Decarboxylase, EC 4.1.1.17
   H+ + Ornithine → CO2 + Putrescine  (cytosol)
   Genes: 6666666.59080.peg.895 or 6666666.59080.peg.3453

5. Spermidine Synthase, EC 2.5.1.16
   S-Adenosylmethioninamine + Putrescine → 5-Methylthioadenosine + H+ + Spermidine  (cytosol)
   Genes: 6666666.59080.peg.243

6. N-acetyl-g-glutamyl-phosphate reductase, EC 1.2.1.38
   2-acetamido-5-oxopentanoate + NADP+ + phosphate ⇌ N-acetyl-L-gamma-glutamyl phosphate(3-) + H+ + NADPH  (cytosol)
   Genes: 409438.11.4431.peg

7. L-Glutamate 5-Semialdehyde Dehydratase (Spontaneous)
   L-Glutamate 5-semialdehyde → 1-Pyrroline-5-carboxylate + H2O + H+  (cytosol)

Subsystem: Urea cycle